Oscillatoria-nigro-viridis (paromita98/RECONSTRUCTION-OF-GENOME-SCALE-METABOLIC-MODEL): valproate beta-oxidation
Organism: an organism or community that the file does not name
6 reactions.

reaction | equation | compartment | EC | gene rule | PMID
Butanoyl-CoA:oxygen 2-oxidoreductase | Crotonyl-CoA + FADH2 => H+ + FAD + Butyryl-CoA | cytosol | 1.3.8.1 | - | -
Butanoate:CoA ligase (AMP-forming) | ATP + CoA + Butyrate => PPi + H+ + AMP + Butyryl-CoA | cytosol | 6.2.1.3 | - | -
2-Methylpropanoyl-CoA:oxygen 2,3-oxidoreductase | O2 + 2 Isobutyryl-CoA => 2 H2O + 2 Methacrylyl-CoA | cytosol | 1.3.8.1 | - | -
3-Hydroxypropionyl-CoA hydro-lyase | 3-Hydroxypropanoyl-CoA <=> H2O + Acrylyl-CoA | cytosol | 4.2.1.116 | - | -
(S)-2-methylbutanoyl-CoA:oxygen 2,3-oxidoreductase | O2 + 2 2-Methylbutyryl-CoA => 2 H2O + 2 Tiglyl-CoA | cytosol | 1.3.8.1 | - | -
Hexanoyl-CoA:(acceptor) 2,3-oxidoreductase | H+ + FAD + Hexanoyl-CoA <=> FADH2 + (2E)-Hexenoyl-CoA | cytosol | 1.3.8.1 | - | -